One subsystem of SRR9205720.asm1 (Gibbons-Lab/2021_microbiome_course_data), a genome-scale metabolic model of an organism or community that the file does not name: 156 reactions and 90 genes.
The model file names no subsystems; reactions are grouped by the subsystem or pathway that their identifiers have in BiGG, VMH, KEGG or MetaCyc, so a group may be only a fragment of its pathway.

- 2-Phosphoglycolate [extracellular space] + H+ [extracellular space] <-> 2-Phosphoglycolate [cytosol] + H+ [cytosol]. 2 Phosphoglycolate transport inout via proton symport, no gene assigned.
- 3 methylbutanoic acid [cytosol] + H+ [cytosol] <-> 3 methylbutanoic acid [extracellular space] + H+ [extracellular space]. 3 methylbutanoic acid transport H symport, no gene assigned.
- Trans 4 Hydroxy L proline [extracellular space] <-> Trans 4 Hydroxy L proline [cytosol]. Trans-4-Hydroxy-L-proline transport (transport mechanism unknown - evidence from biolog data), no gene assigned.
- 5-Methylthio-D-ribose [extracellular space] + H+ [extracellular space] -> 5-Methylthio-D-ribose [cytosol] + H+ [cytosol]. 5 Methylthio D ribose transport inout via proton symport, no gene assigned.
- Acetoacetate [extracellular space] <-> Acetoacetate [cytosol]. Acetoacetate transport (transport mechanism unknown - evidence from biolog data), no gene assigned.
- Ala-Gln [extracellular space] + ATP [cytosol] + H2O [cytosol] -> ADP [cytosol] + Ala-Gln [cytosol] + H+ [cytosol] + Phosphate [cytosol]. Dipeptide transport via ABC system ala-gln, encoded by k141_69_176.
- L-alanylglycine [extracellular space] + ATP [cytosol] + H2O [cytosol] -> ADP [cytosol] + L-alanylglycine [cytosol] + H+ [cytosol] + Phosphate [cytosol]. Dipeptide transport via ABC system ala-gly, encoded by k141_69_176.
- Ala-His [extracellular space] + ATP [cytosol] + H2O [cytosol] -> ADP [cytosol] + Ala-His [cytosol] + H+ [cytosol] + Phosphate [cytosol]. Dipeptide transport via ABC system ala-his, encoded by k141_69_176.
- Ala-Leu [extracellular space] + ATP [cytosol] + H2O [cytosol] -> ADP [cytosol] + Ala-Leu [cytosol] + H+ [cytosol] + Phosphate [cytosol]. Dipeptide transport via ABC system ala-leu, encoded by k141_69_176.
- Ala-L-Thr-L [extracellular space] + ATP [cytosol] + H2O [cytosol] -> ADP [cytosol] + Ala-L-Thr-L [cytosol] + H+ [cytosol] + Phosphate [cytosol]. Dipeptide transport via ABC system ala-thr, encoded by k141_69_176.
- L-Alanine [extracellular space] + ATP [cytosol] + H2O [cytosol] -> ADP [cytosol] + L-Alanine [cytosol] + H+ [cytosol] + Phosphate [cytosol]. L-alanine transport via ABC system, encoded by k141_106_20 or k141_107_61 or k141_28_306 or k141_62_288.
- L-Arabinose [extracellular space] + H+ [extracellular space] -> L-Arabinose [cytosol] + H+ [cytosol]. L-arabinose transport via proton symport, encoded by k141_4_165 or k141_93_111.
- L-Asparagine [extracellular space] + H+ [extracellular space] -> L-Asparagine [cytosol] + H+ [cytosol]. L asparagine reversible transport via proton symport, encoded by k141_4_411.
- L-Aspartate [extracellular space] + ATP [cytosol] + H2O [cytosol] -> ADP [cytosol] + L-Aspartate [cytosol] + H+ [cytosol] + Phosphate [cytosol]. L-aspartate transport via ABC system (EC 3.6.3.21), encoded by k141_106_20 or k141_107_61 or k141_62_288.
- L-Aspartate [extracellular space] + H+ [extracellular space] -> L-Aspartate [cytosol] + H+ [cytosol]. L aspartate reversible transport via proton symport, encoded by k141_4_411.
- ATP [cytosol] + Biotin [extracellular space] + H2O [cytosol] -> ADP [cytosol] + Biotin [cytosol] + H+ [cytosol] + Phosphate [cytosol]. Biotin ABC transporter, encoded by k141_67_19.
- ATP [cytosol] + Calcium [cytosol] + H2O [cytosol] -> ADP [cytosol] + Calcium [extracellular space] + H+ [cytosol] + Phosphate [cytosol]. Calcium efflux  via ABC system (EC 3.6.3.8), encoded by k141_107_91.
- ATP [cytosol] + Cadmium [cytosol] + H2O [cytosol] -> ADP [cytosol] + Cadmium [extracellular space] + H+ [cytosol] + Phosphate [cytosol]. Cadmium transport out via ABC system (EC 3.6.3.3, 3.6.3.46), encoded by k141_103_265 or k141_107_76.
- ATP [cytosol] + Choline [extracellular space] + H2O [cytosol] -> ADP [cytosol] + Choline [cytosol] + H+ [cytosol] + Phosphate [cytosol]. Choline transport via ABC system, encoded by k141_42_7 or (k141_41_21 and k141_42_7).
- ATP [cytosol] + Choline sulfate [extracellular space] + H2O [cytosol] -> ADP [cytosol] + Choline sulfate [cytosol] + H+ [cytosol] + Phosphate [cytosol]. Choline sulfate transport in via ABC system, encoded by k141_42_7.
- Coenzyme A [extracellular space] <-> Coenzyme A [cytosol]. COAt, no gene assigned.
- ATP [cytosol] + L-Carnitine [extracellular space] + H2O [cytosol] -> ADP [cytosol] + L-Carnitine [cytosol] + H+ [cytosol] + Phosphate [cytosol]. L-carnitine transport via ABC system, encoded by k141_42_7.
- ATP [cytosol] + L-Cysteine [extracellular space] + H2O [cytosol] -> ADP [cytosol] + L-Cysteine [cytosol] + H+ [cytosol] + Phosphate [cytosol]. L-cysteine transport via ABC system (EC 3.6.3.21), encoded by k141_106_20 or k141_107_61 or k141_62_288.
- Chloride [extracellular space] <-> Chloride [cytosol]. Major Facilitator(MFS) TCDB:2.A.1.14.6, encoded by k141_28_175.
- D-Alanine [extracellular space] + H+ [extracellular space] -> D-Alanine [cytosol] + H+ [cytosol]. D-alanine transport via proton symport, encoded by k141_31_67.
- Dodecanoate (n-C12:0) [periplasm] + H+ [periplasm] -> Dodecanoate (n-C12:0) [cytosol] + H+ [cytosol]. Dodecanoate transport via proton symport, no gene assigned.
- Ala L asp L [extracellular space] + ATP [cytosol] + H2O [cytosol] -> ADP [cytosol] + Ala L asp L [cytosol] + H+ [cytosol] + Phosphate [cytosol]. Dipeptide transport via ABC system  ala asp, encoded by k141_69_176.
- ATP [cytosol] + Gly glu L [extracellular space] + H2O [cytosol] -> ADP [cytosol] + Gly glu L [cytosol] + H+ [cytosol] + Phosphate [cytosol]. Dipeptide transport via ABC system  gly glu, encoded by k141_69_176.
- ATP [cytosol] + H2O [cytosol] + Met L ala L C8H16N2O3S [extracellular space] -> ADP [cytosol] + H+ [cytosol] + Met L ala L C8H16N2O3S [cytosol] + Phosphate [cytosol]. Dipeptide transport via ABC system  met ala, encoded by k141_69_176.
- ATP [cytosol] + Gly asp L [extracellular space] + H2O [cytosol] -> ADP [cytosol] + Gly asp L [cytosol] + H+ [cytosol] + Phosphate [cytosol]. Dipeptide transport via ABC system  gly asp, encoded by k141_69_176.
- ATP [cytosol] + Gly pro L C7H12N2O3 [extracellular space] + H2O [cytosol] -> ADP [cytosol] + Gly pro L C7H12N2O3 [cytosol] + H+ [cytosol] + Phosphate [cytosol]. Dipeptide transport via ABC system  gly pro L, encoded by k141_69_176.
- ATP [cytosol] + Cys Gly [extracellular space] + H2O [cytosol] -> ADP [cytosol] + Cys Gly [cytosol] + H+ [cytosol] + Phosphate [cytosol]. Dipeptide transport via ABC system  cgly, encoded by k141_69_176.
- Ala L glu L [extracellular space] + ATP [cytosol] + H2O [cytosol] -> ADP [cytosol] + Ala L glu L [cytosol] + H+ [cytosol] + Phosphate [cytosol]. Dipeptide transport via ABC system  ala glu, encoded by k141_69_176.
- ATP [cytosol] + Gly asn L [extracellular space] + H2O [cytosol] -> ADP [cytosol] + Gly asn L [cytosol] + H+ [cytosol] + Phosphate [cytosol]. Dipeptide transport via ABC system  gly asn, encoded by k141_69_176.
- 5'-deoxyribose [cytosol] -> 5'-deoxyribose [extracellular space]. 5-Deoxy-D-ribose transport by diffusion, no gene assigned.
- H+ [extracellular space] + D-Serine [extracellular space] -> H+ [cytosol] + D-Serine [cytosol]. D-serine transport via proton symport, encoded by k141_31_67.
- 1-deoxy-D-xylulose [extracellular space] <-> 1-deoxy-D-xylulose [periplasm]. 1-deoxy-d-xyluose transport, no gene assigned.
- ATP [cytosol] + Fe2+ [extracellular space] + H2O [cytosol] -> ADP [cytosol] + Fe2+ [cytosol] + H+ [cytosol] + Phosphate [cytosol]. Iron (II) transport via ABC system, encoded by k141_113_149 or k141_113_83 or k141_93_310 or (k141_108_14 and k141_93_310).
- ATP [cytosol] + Iron (Fe3+) [extracellular space] + H2O [cytosol] -> ADP [cytosol] + Iron (Fe3+) [cytosol] + H+ [cytosol] + Phosphate [cytosol]. Iron (III) transport via ABC system (EC 3.6.3.30), encoded by k141_106_20 or k141_108_13 or k141_69_11 or k141_78_24 or k141_93_310 or k141_93_311 or (k141_106_20 and k141_93_311) or (k141_108_13 and k141_93_311) or (k141_78_24 and k141_93_311) or (k141_93_310 and k141_93_311).
- ATP [cytosol] + 2 Citrate [extracellular space] + Iron (Fe3+) [extracellular space] + H2O [cytosol] -> ADP [cytosol] + 2 Citrate [cytosol] + Iron (Fe3+) [cytosol] + H+ [cytosol] + Phosphate [cytosol]. Iron  III  dicitrate transport via ABC system, encoded by k141_69_57 or (k141_108_14 and k141_78_24) or (k141_108_14 and k141_93_310) or (k141_78_24 and k141_93_311) or (k141_93_310 and k141_93_311).
- D-Fructose [periplasm] + H+ [periplasm] -> D-Fructose [cytosol] + H+ [cytosol]. D-fructose transport in via proton symport (periplasm), encoded by k141_106_143.
- D-Galactonate [extracellular space] + H+ [extracellular space] -> D-Galactonate [cytosol] + H+ [cytosol]. D-galactonate transport via proton symport, reversible, encoded by k141_13_69.
- D Galactarate [extracellular space] + H+ [extracellular space] -> D Galactarate [cytosol] + H+ [cytosol]. Galactarate transport in via proton symport, no gene assigned.
- Galactitol [extracellular space] + Phosphoenolpyruvate [cytosol] -> Galactitol 1-phosphate [cytosol] + Pyruvate [cytosol]. Galactitol transport via PEP:Pyr PTS, encoded by k141_28_48.
- D-Galacturonate [extracellular space] + H+ [extracellular space] -> D-Galacturonate [cytosol] + H+ [cytosol]. D-galacturonate transport via proton symport, reversible, encoded by k141_13_69 or k141_28_51.
- D-Galactose [extracellular space] + H+ [extracellular space] -> D-Galactose [cytosol] + H+ [cytosol]. D galactose transport in via proton symport, encoded by k141_113_79 or k141_62_236 or k141_93_111.
- D Gluconate [extracellular space] + H+ [extracellular space] -> D Gluconate [cytosol] + H+ [cytosol]. D gluconate transport via proton symport, no gene assigned.
- D-Gluconate [extracellular space] + H+ [extracellular space] -> D-Gluconate [cytosol] + H+ [cytosol]. D-gluconate transport via proton symport, reversible, encoded by k141_4_315.
- D-Glucuronate [extracellular space] + H+ [extracellular space] -> D-Glucuronate [cytosol] + H+ [cytosol]. D-glucuronate transport via proton symport, reversible, encoded by k141_13_69 or k141_28_51.
- ATP [cytosol] + L-Glutamine [extracellular space] + H2O [cytosol] -> ADP [cytosol] + L-Glutamine [cytosol] + H+ [cytosol] + Phosphate [cytosol]. L-glutamine transport via ABC system (EC 3.6.3.21), encoded by k141_106_20 or k141_107_61 or k141_41_144 or k141_41_21 or k141_62_288 or k141_69_293.
- ATP [cytosol] + Beta-1,3/1,4-glucan (Barley, n=6, Glc beta1->3,4 Glc) [extracellular space] + H2O [cytosol] -> ADP [cytosol] + Beta-1,3/1,4-glucan (Barley, n=6, Glc beta1->3,4 Glc) [cytosol] + H+ [cytosol] + Phosphate [cytosol]. Glucan transport via ATP transporter, no gene assigned.
- ATP [cytosol] + Beta-1,3/1,4-glucan (Barley, n=4, Glc beta1->3,4 Glc) [extracellular space] + H2O [cytosol] -> ADP [cytosol] + Beta-1,3/1,4-glucan (Barley, n=4, Glc beta1->3,4 Glc) [cytosol] + H+ [cytosol] + Phosphate [cytosol]. Glucan transport via ATP transporter, no gene assigned.
- ATP [cytosol] + L-Glutamate [extracellular space] + H2O [cytosol] -> ADP [cytosol] + L-Glutamate [cytosol] + H+ [cytosol] + Phosphate [cytosol]. L-glutamate transport via ABC system (EC 3.6.3.21), encoded by k141_106_20 or k141_107_61 or k141_62_288 or k141_69_293.
- Glycerol 3-phosphate [extracellular space] + H+ [extracellular space] -> Glycerol 3-phosphate [cytosol] + H+ [cytosol]. Glycerol 3 phosphate transport in via proton symport, encoded by k141_62_320.
- ATP [cytosol] + Glycine betaine [extracellular space] + H2O [cytosol] -> ADP [cytosol] + Glycine betaine [cytosol] + H+ [cytosol] + Phosphate [cytosol]. Glycine betaine transport via ABC system, encoded by k141_42_7 or (k141_41_21 and k141_42_7) or (k141_42_6 and k141_42_7) or (k141_42_5 and k141_42_6 and k141_42_7).
- Glycerol 3-phosphate [extracellular space] + Phosphate [cytosol] -> Glycerol 3-phosphate [cytosol] + Phosphate [extracellular space]. Glycerol-3-phosphate : phosphate antiporter, encoded by k141_62_320.
- ATP [cytosol] + Gly-Cys [extracellular space] + H2O [cytosol] -> ADP [cytosol] + Gly-Cys [cytosol] + Phosphate [cytosol]. Gly-Cys ABC transporters, encoded by k141_69_176.
- ATP [cytosol] + Gly-Gln [extracellular space] + H2O [cytosol] -> ADP [cytosol] + Gly-Gln [cytosol] + H+ [cytosol] + Phosphate [cytosol]. Dipeptide transport via ABC system gly-gln, encoded by k141_69_176.
- ATP [cytosol] + Glycine-glycine-glutamine tripeptide [extracellular space] + H2O [cytosol] -> ADP [cytosol] + Glycine-glycine-glutamine tripeptide [cytosol] + H+ [cytosol] + Phosphate [cytosol]. Tripeptide transport, encoded by k141_69_176.
- ATP [cytosol] + Gly-Leu [extracellular space] + H2O [cytosol] -> ADP [cytosol] + Gly-Leu [cytosol] + Phosphate [cytosol]. Gly-Leu ABC transporters, encoded by k141_69_176.
- ATP [cytosol] + Gly-Met [extracellular space] + H2O [cytosol] -> ADP [cytosol] + Gly-Met [cytosol] + H+ [cytosol] + Phosphate [cytosol]. Dipeptide transport via ABC system gly-met, encoded by k141_69_176.
- ATP [cytosol] + Gly-Phe [extracellular space] + H2O [cytosol] -> ADP [cytosol] + Gly-Phe [cytosol] + Phosphate [cytosol]. Gly-Phe ABC transporters, encoded by k141_69_176.
- ATP [cytosol] + Gly-Tyr [extracellular space] + H2O [cytosol] -> ADP [cytosol] + Gly-Tyr [cytosol] + Phosphate [cytosol]. Gly-Try ABC transporters, encoded by k141_69_176.
- ATP [cytosol] + Glycine [periplasm] + H2O [cytosol] -> ADP [cytosol] + Glycine [cytosol] + H+ [cytosol] + Phosphate [cytosol]. Glycine transport via ABC system, encoded by k141_107_61 or k141_24_136.
- ATP [cytosol] + Reduced glutathione [extracellular space] + H2O [cytosol] -> ADP [cytosol] + Reduced glutathione [cytosol] + H+ [cytosol] + Phosphate [cytosol]. Glutathione transport, encoded by k141_62_288.
- Hydrogen sulfide [cytosol] <-> Hydrogen sulfide [extracellular space]. H2s transport (diffusion), spontaneous (no gene).
- ATP [cytosol] + H2O [cytosol] + Bicarbonate [extracellular space] -> ADP [cytosol] + H+ [cytosol] + Bicarbonate [cytosol] + Phosphate [cytosol]. Bicarbonate transport via ABC, encoded by k141_113_83.
- ATP [cytosol] + H2O [cytosol] + Protoheme [extracellular space] -> ADP [cytosol] + H+ [cytosol] + Protoheme [cytosol] + Phosphate [cytosol]. Heme transport via ABC system (EC 3.6.3.41), encoded by k141_108_14.
- ATP [cytosol] + H2O [cytosol] + L-Histidine [extracellular space] -> ADP [cytosol] + H+ [cytosol] + L-Histidine [cytosol] + Phosphate [cytosol]. L-histidine transport via ABC system (EC 3.6.3.21), encoded by k141_106_20 or k141_107_61 or k141_28_304 or k141_62_288.
- 4-Amino-5-hydroxymethyl-2-methylpyrimidine [extracellular space] + ATP [cytosol] + H2O [cytosol] -> 4-Amino-5-hydroxymethyl-2-methylpyrimidine [cytosol] + ADP [cytosol] + H+ [cytosol] + Phosphate [cytosol]. Hydroxymethl pyrimidine phosphate ABC transport, encoded by k141_113_8.
- Sodium [extracellular space] + Succinate [extracellular space] -> Sodium [cytosol] + Succinate [cytosol]. Na+/succinate symporter, encoded by k141_69_93.
- 4-Hydroxyphenylacetate [extracellular space] + H+ [extracellular space] -> 4-Hydroxyphenylacetate [cytosol] + H+ [cytosol]. Ydroxyphenylacetate transport in via proton symporter, no gene assigned.
- ATP [cytosol] + H2O [cytosol] + L-Isoleucine [extracellular space] -> ADP [cytosol] + H+ [cytosol] + L-Isoleucine [cytosol] + Phosphate [cytosol]. L-isoleucine transport via ABC system, encoded by k141_106_20 or k141_107_61 or k141_28_306 or k141_62_288.
- ATP [cytosol] + H2O [cytosol] + Myo-Inositol [extracellular space] -> ADP [cytosol] + H+ [cytosol] + Myo-Inositol [cytosol] + Phosphate [cytosol]. Inositol transport in via ABC transport, encoded by k141_98_29.
- H+ [extracellular space] + Myo-Inositol [extracellular space] -> H+ [cytosol] + Myo-Inositol [cytosol]. Inositol transport in via proton symport, encoded by k141_24_99 or k141_93_111.
- L-Cysteate [extracellular space] + ATP [cytosol] + H2O [cytosol] -> L-Cysteate [cytosol] + ADP [cytosol] + H+ [cytosol] + Phosphate [cytosol]. Cysteate transport via ABC system, encoded by k141_103_319.
- ATP [cytosol] + H2O [cytosol] + L-Leucine [extracellular space] -> ADP [cytosol] + H+ [cytosol] + L-Leucine [cytosol] + Phosphate [cytosol]. L-leucine transport via ABC system, encoded by k141_106_20 or k141_107_61 or k141_28_306 or k141_62_288.
- L-Leucine [periplasm] + Sodium [periplasm] <-> L-Leucine [cytosol] + Sodium [cytosol]. L-leucine transport in via sodium symport, no gene assigned.
- H+ [extracellular space] + Lipoate [extracellular space] -> H+ [cytosol] + Lipoate [cytosol]. Lipoate transport via proton symport, encoded by k141_18_30.
- ATP [cytosol] + H2O [cytosol] + Laminaribiose [extracellular space] -> ADP [cytosol] + H+ [cytosol] + Laminaribiose [cytosol] + Phosphate [cytosol]. Laminoribiose transport via ABC-transporter, no gene assigned.
- ATP [cytosol] + H2O [cytosol] + Lysine-glutamine-glycine tripeptide [extracellular space] -> ADP [cytosol] + H+ [cytosol] + Lysine-glutamine-glycine tripeptide [cytosol] + Phosphate [cytosol]. Tripeptide transport, encoded by k141_69_176.
- D-Malate [extracellular space] <-> D-Malate [cytosol]. D-Malate transport (transport mechanism unknown - evidence from biolog data), no gene assigned.
- H+ [extracellular space] + L-Malate [extracellular space] -> H+ [cytosol] + L-Malate [cytosol]. L malate reversible transport via proton symport, encoded by k141_4_411.
- L-Malate [extracellular space] + Sodium [extracellular space] -> L-Malate [cytosol] + Sodium [cytosol]. Namalate symporter, encoded by k141_69_93.
- ATP [cytosol] + H2O [cytosol] + Mannotetraose [extracellular space] -> ADP [cytosol] + H+ [cytosol] + Mannotetraose [cytosol] + Phosphate [cytosol]. Mannotetraose transport via ABC transporter, no gene assigned.
- ATP [cytosol] + H2O [cytosol] + L methionine R oxide [extracellular space] -> ADP [cytosol] + H+ [cytosol] + L methionine R oxide [cytosol] + Phosphate [cytosol]. L methionine R oxide transport via ABC system, encoded by k141_42_7.
- ATP [cytosol] + H2O [cytosol] + L Methionine S oxide [extracellular space] -> ADP [cytosol] + H+ [cytosol] + L Methionine S oxide [cytosol] + Phosphate [cytosol]. L methionine S oxide transport via ABC system, encoded by k141_42_7.
- ATP [cytosol] + H2O [cytosol] + L-Methionine [extracellular space] -> ADP [cytosol] + H+ [cytosol] + L-Methionine [cytosol] + Phosphate [cytosol]. L-methionine transport via ABC system, encoded by k141_106_20 or k141_107_61 or k141_41_21 or k141_42_7 or k141_62_288 or k141_92_10.
- Fumarate [extracellular space] + Sodium [extracellular space] -> Fumarate [cytosol] + Sodium [cytosol]. Na+/fumarate symporter, encoded by k141_69_93.
- ATP [cytosol] + H2O [cytosol] + Methanesulfonate [extracellular space] -> ADP [cytosol] + H+ [cytosol] + Methanesulfonate [cytosol] + Phosphate [cytosol]. Methanesulfonate transport via ABC system, encoded by k141_103_319.
- 4 H+ [cytosol] + Sodium [cytosol] + Nicotinamide adenine dinucleotide - reduced [cytosol] + Ubiquinone-8 [cytosol] -> 3 H+ [periplasm] + Sodium [periplasm] + Nicotinamide adenine dinucleotide [cytosol] + Ubiquinol-8 [cytosol]. NADH: quinone oxidoreductas, NQR-type, encoded by k141_103_284 and k141_103_285 and k141_103_286 and k141_103_288.
- Potassium [periplasm] + Sodium [periplasm] -> Potassium [cytosol] + Sodium [cytosol]. Potassium/sodium symport system (periplasm), encoded by k141_53_16.
- Potassium [extracellular space] <-> Potassium [cytosol]. Potassium transport via uniport (facilitated diffusion), encoded by k141_31_60.
- Potassium [cytosol] + Sodium [extracellular space] -> Potassium [extracellular space] + Sodium [cytosol]. NAKtr, encoded by k141_53_47.
- ATP [cytosol] + H2O [cytosol] + Potassium [extracellular space] -> ADP [cytosol] + H+ [cytosol] + Potassium [cytosol] + Phosphate [cytosol]. Potassium ABC transporter (EC 3.6.3.10, 3.6.3.12), encoded by k141_24_76 or k141_59_16 or k141_59_17 or (k141_59_15 and k141_59_16 and k141_59_17).
- 2 H+ [extracellular space] + Sodium [cytosol] -> 2 H+ [cytosol] + Sodium [extracellular space]. Sodium proton antiporter (H:NA is 2), encoded by k141_28_90 or k141_62_286 or (k141_62_286 and k141_88_87).
- H+ [periplasm] + Ammonium [periplasm] -> H+ [cytosol] + Ammonium [cytosol]. Ammonia ireversible transport (periplasm), encoded by k141_69_100.
- H+ [periplasm] + Octadecenoate (n-C18:1) [periplasm] -> H+ [cytosol] + Octadecenoate (n-C18:1) [cytosol]. Octadecenoate transport via proton symport, no gene assigned.
- Oxalate [extracellular space] <-> Oxalate [cytosol]. OXAt_1, no gene assigned.
- Pimelate [extracellular space] -> Pimelate [cytosol]. PIMEtr, no gene assigned.
- ATP [cytosol] + H2O [cytosol] + Phosphate [extracellular space] -> ADP [cytosol] + H+ [cytosol] + 2 Phosphate [cytosol]. Phosphate transport via ABC system (EC 3.6.3.27), encoded by k141_45_46 or k141_45_47 or k141_45_48 or k141_45_49 or k141_53_46 or (k141_45_47 and k141_45_49) or (k141_45_48 and k141_45_49) or (k141_45_46 and k141_45_47 and k141_45_49) or (k141_45_46 and k141_45_48 and k141_45_49) or (k141_45_47 and k141_45_48 and k141_45_49) or (k141_45_46 and k141_45_47 and k141_45_48 and k141_45_49).
- 3 Sodium [extracellular space] + Phosphate [extracellular space] -> 3 Sodium [cytosol] + Phosphate [cytosol]. Phosphate transport in/out via three Na+ symporter, encoded by k141_107_87.
- H2O [cytosol] + Sodium [cytosol] + Diphosphate [cytosol] -> H+ [cytosol] + Sodium [extracellular space] + 2 Phosphate [cytosol]. Inorganic diphosphatase (sodium translocation), encoded by k141_62_75.
- ATP [cytosol] + H2O [cytosol] + Diphosphate [extracellular space] -> ADP [cytosol] + H+ [cytosol] + Phosphate [cytosol] + Diphosphate [cytosol]. Diphosphate transport in via ABC system, encoded by k141_45_46 and k141_45_47 and k141_45_49.
- H+ [extracellular space] + Diphosphate [extracellular space] -> H+ [cytosol] + Diphosphate [cytosol]. Diphosphate transporter,, encoded by k141_53_46.
- ATP [cytosol] + H2O [cytosol] + L-Proline [extracellular space] -> ADP [cytosol] + H+ [cytosol] + Phosphate [cytosol] + L-Proline [cytosol]. L-proline transport via ABC system, encoded by k141_106_20 or k141_107_61 or k141_62_288 or (k141_42_6 and k141_42_7) or (k141_42_5 and k141_42_6 and k141_42_7).
- ATP [cytosol] + H2O [cytosol] + Putrescine [extracellular space] -> ADP [cytosol] + H+ [cytosol] + Phosphate [cytosol] + Putrescine [cytosol]. Putrescine transport via ABC system (EC 3.6.3.31), encoded by k141_69_11 or (k141_69_11 and k141_69_12) or (k141_69_11 and k141_69_13) or (k141_69_11 and k141_69_12 and k141_69_13) or (k141_69_11 and k141_69_12 and k141_69_13 and k141_69_14).
- Agmatine [periplasm] + Putrescine [cytosol] <-> Agmatine [cytosol] + Putrescine [periplasm]. Agmatine/putrescine antiporter (periplasm), no gene assigned.
- H+ [extracellular space] + Raffinose [extracellular space] -> H+ [cytosol] + Raffinose [cytosol]. Raffinose transport in via proton symport, no gene assigned.
- H+ [extracellular space] + Riboflavin C17H20N4O6 [extracellular space] -> H+ [cytosol] + Riboflavin C17H20N4O6 [cytosol]. Riboflavin transport in via proton symport, encoded by k141_67_19.
- Salicylate [extracellular space] <-> Salicylate [cytosol]. SALCt, no gene assigned.
- ATP [cytosol] + H2O [cytosol] + Serine-glutamine-glycine tripeptide [extracellular space] -> ADP [cytosol] + H+ [cytosol] + Phosphate [cytosol] + Serine-glutamine-glycine tripeptide [cytosol]. Tripeptide transport, encoded by k141_69_176.
- ATP [cytosol] + H2O [cytosol] + L-Serine [periplasm] -> ADP [cytosol] + H+ [cytosol] + Phosphate [cytosol] + L-Serine [cytosol]. L-serine transport via ABC system (periplasm), encoded by k141_24_136.
- ATP [cytosol] + H2O [cytosol] + Iron bound extracellular staphyloferrin B [extracellular space] -> ADP [cytosol] + Fe2+ [cytosol] + H+ [cytosol] + Phosphate [cytosol] + Staphyloferrin B [cytosol]. Siderophore Mediated Iron Acquisition: Staphyloferrin A transport via ABC, encoded by k141_93_310.
- Staphyloferrin B [cytosol] -> Staphyloferrin B [extracellular space]. STFRNBt, no gene assigned.
- ATP [cytosol] + H2O [cytosol] + Iron bound extracellular staphyloferrin A [extracellular space] -> ADP [cytosol] + Fe2+ [cytosol] + H+ [cytosol] + Phosphate [cytosol] + Staphyloferrin A [cytosol]. Siderophore Mediated Iron Acquisition: Staphyloferrin B transport via ABC, encoded by k141_108_14 and k141_93_310.
- ATP [cytosol] + H2O [cytosol] + Staphyloferrin A [cytosol] -> ADP [cytosol] + H+ [cytosol] + Phosphate [cytosol] + Staphyloferrin A [extracellular space]. Siderophore Mediated Iron Acquisition: Staphyloferrin A export, encoded by k141_93_310.
- H+ [extracellular space] + Sulfate [extracellular space] -> H+ [cytosol] + Sulfate [cytosol]. Sulfate transport in via proton symport, encoded by k141_78_110.
- ATP [cytosol] + H2O [cytosol] + Spermidine [extracellular space] -> ADP [cytosol] + H+ [cytosol] + Phosphate [cytosol] + Spermidine [cytosol]. Spermidine transport via ABC system (EC 3.6.3.31), encoded by k141_69_11 or k141_69_13 or (k141_69_11 and k141_69_12) or (k141_69_11 and k141_69_13) or (k141_69_11 and k141_69_12 and k141_69_13) or (k141_69_11 and k141_69_12 and k141_69_13 and k141_69_14).
- ATP [cytosol] + H2O [cytosol] + Sulfate [extracellular space] -> ADP [cytosol] + H+ [cytosol] + Phosphate [cytosol] + Sulfate [cytosol]. Sulfate transport via ABC system (EC 3.6.3.25), encoded by k141_106_20 or k141_28_304 or k141_78_110 or k141_92_1 or k141_93_310.
- Sulfur [extracellular space] <-> Sulfur [cytosol]. Sulfur diffusion, spontaneous (no gene).
- ATP [cytosol] + H2O [cytosol] + Taurine [extracellular space] -> ADP [cytosol] + H+ [cytosol] + Phosphate [cytosol] + Taurine [cytosol]. Taurine transport via ABC system (EC 3.6.3.36), encoded by k141_103_319.
- ATP [cytosol] + H2O [cytosol] + Thiamin [extracellular space] -> ADP [cytosol] + H+ [cytosol] + Phosphate [cytosol] + Thiamin [cytosol]. Thiamine transport via ABC system, encoded by k141_113_8.
- ATP [cytosol] + H2O [cytosol] + Thiosulfate [extracellular space] -> ADP [cytosol] + H+ [cytosol] + Phosphate [cytosol] + Thiosulfate [cytosol]. Thiosulfate transport via ABC system (EC 3.6.3.25), encoded by k141_93_310.
- H+ [extracellular space] + Urate [extracellular space] -> H+ [cytosol] + Urate [cytosol]. Urate permease, encoded by k141_31_70 or k141_69_285.
- H+ [extracellular space] + Uracil [extracellular space] -> H+ [cytosol] + Uracil [cytosol]. Uracil transport in via proton symport, encoded by k141_31_70 or k141_69_285.
- ATP [cytosol] + H2O [cytosol] + L-Valine [extracellular space] -> ADP [cytosol] + H+ [cytosol] + Phosphate [cytosol] + L-Valine [cytosol]. L-valine transport via ABC system, encoded by k141_106_20 or k141_107_61 or k141_28_306 or k141_62_288.
- H+ [extracellular space] + Xanthine [extracellular space] -> H+ [cytosol] + Xanthine [cytosol]. Xanthine transport in via proton symport, encoded by k141_31_70 or k141_69_285.
- ATP [cytosol] + H2O [cytosol] + Xylotriose [extracellular space] -> ADP [cytosol] + H+ [cytosol] + Phosphate [cytosol] + Xylotriose [cytosol]. Xylotriose ABC transport, encoded by k141_41_158.
- ATP [cytosol] + H2O [cytosol] + Xylan (4 backbone units, 1 glcur side chain) [extracellular space] -> ADP [cytosol] + H+ [cytosol] + Phosphate [cytosol] + Xylan (4 backbone units, 1 glcur side chain) [cytosol]. Oligo-xylan ABC transport, encoded by k141_41_158.
- ATP [cytosol] + H2O [cytosol] + Xylobiose [extracellular space] -> ADP [cytosol] + H+ [cytosol] + Phosphate [cytosol] + Xylobiose [cytosol]. Xylobiose ABC transport, encoded by k141_41_158.
- ATP [cytosol] + H2O [cytosol] + D-Xylose [extracellular space] -> ADP [cytosol] + H+ [cytosol] + Phosphate [cytosol] + D-Xylose [cytosol]. D-xylose transport via ABC system, encoded by k141_41_158 or k141_69_158.
- H+ [extracellular space] + D-Xylose [extracellular space] -> H+ [cytosol] + D-Xylose [cytosol]. D-xylose transport in via proton symport, encoded by k141_106_143 or k141_93_111.
- ATP [cytosol] + H2O [cytosol] + Zinc [extracellular space] -> ADP [cytosol] + H+ [cytosol] + Phosphate [cytosol] + Zinc [cytosol]. Zinc transport via ABC system (EC 3.6.3.5), encoded by k141_107_76 or k141_62_277 or k141_78_24 or (k141_78_24 and k141_93_133).
- Folate [extracellular space] -> Folate [cytosol]. Facilitated diffusion, encoded by k141_67_19.
- R Acetoin [extracellular space] + ATP [cytosol] + H2O [cytosol] -> R Acetoin [cytosol] + ADP [cytosol] + H+ [cytosol] + Phosphate [cytosol]. Acetoin transport via ABC system, encoded by k141_92_10 or (k141_69_293 and k141_98_29).
- R Acetoin [cytosol] + ATP [cytosol] + H2O [cytosol] -> R Acetoin [extracellular space] + ADP [cytosol] + H+ [cytosol] + Phosphate [cytosol]. Acetoin efflux  via ABC system, encoded by k141_69_293 and k141_98_29.
- Co2+ [cytosol] <-> Co2+ [extracellular space]. Cobalt (Co+2) transport via diffusion (extracellular to cytoplasm), encoded by k141_13_20 or k141_62_78.
- ATP [cytosol] + Co2+ [extracellular space] + H2O [cytosol] -> ADP [cytosol] + Co2+ [cytosol] + H+ [cytosol] + Phosphate [cytosol]. Cobalt transport via ABC system, encoded by k141_103_319 or k141_34_93 or k141_62_277 or k141_67_19.
- ATP [cytosol] + Copper [extracellular space] + H2O [cytosol] -> ADP [cytosol] + Copper [cytosol] + H+ [cytosol] + Phosphate [cytosol]. Copper transport via ABC system (EC 3.6.3.4), encoded by k141_103_265.
- ATP [cytosol] + Copper [cytosol] + H2O [cytosol] -> ADP [cytosol] + Copper [extracellular space] + H+ [cytosol] + Phosphate [cytosol]. Copper export via ATPase (EC 3.6.3.4), encoded by k141_103_265.
- L-Lactate [extracellular space] <-> L-Lactate [cytosol]. LACLt2, encoded by k141_41_108.
- 2 H+ [extracellular space] + L-Lactate [cytosol] + L-Malate [extracellular space] + Sodium [cytosol] -> 2 H+ [cytosol] + L-Lactate [extracellular space] + L-Malate [cytosol] + Sodium [extracellular space]. Malate HNa lactate antiporter, encoded by k141_88_87.
- ATP [cytosol] + H2O [cytosol] + D-Methionine [extracellular space] -> ADP [cytosol] + H+ [cytosol] + D-Methionine [cytosol] + Phosphate [cytosol]. D-methionine transport via ABC system, encoded by k141_41_21 or k141_42_7 or k141_92_10 or (k141_28_304 and k141_42_6).
- H+ [extracellular space] + D-Methionine [cytosol] -> H+ [cytosol] + D-Methionine [extracellular space]. Methionine antiporter, encoded by k141_69_25.
- ATP [cytosol] + H2O [cytosol] + Magnesium [extracellular space] -> ADP [cytosol] + H+ [cytosol] + Magnesium [cytosol] + Phosphate [cytosol]. Magnesium transport via ABC system (EC 3.6.3.2), encoded by k141_62_78 or k141_98_73.
- Magnesium [cytosol] <-> Magnesium [extracellular space]. Magnesium transport in/out via permease (no H+), encoded by k141_13_20 or k141_28_117 or k141_31_62 or k141_62_78.
- ATP [cytosol] + H2O [cytosol] + Manganese [extracellular space] -> ADP [cytosol] + H+ [cytosol] + Manganese [cytosol] + Phosphate [cytosol]. Manganese transport via ABC system (EC 3.6.3.35), encoded by k141_113_8 or k141_78_24 or (k141_78_24 and k141_93_133).
- 2 H+ [extracellular space] + Manganese [cytosol] -> 2 H+ [cytosol] + Manganese [extracellular space]. Mn2t, encoded by k141_69_239.
- H+ [extracellular space] + Manganese [extracellular space] -> H+ [cytosol] + Manganese [cytosol]. Manganese transport in via proton symport, encoded by k141_69_239.
- ATP [cytosol] + H2O [cytosol] + Molybdate [extracellular space] -> ADP [cytosol] + H+ [cytosol] + Molybdate [cytosol] + Phosphate [cytosol]. Molybdate transport via ABC system (EC 3.6.3.29), encoded by k141_60_136 or (k141_113_83 and k141_69_13).
- ATP [cytosol] + H2O [cytosol] + Molybdate [cytosol] -> ADP [cytosol] + H+ [cytosol] + Molybdate [extracellular space] + Phosphate [cytosol]. T06232b (EC 3.6.3.29), encoded by k141_113_83 and k141_69_13.
- ATP [cytosol] + H2O [cytosol] + Nickel [extracellular space] -> ADP [cytosol] + H+ [cytosol] + Nickel [cytosol] + Phosphate [cytosol]. Nickel transport via ABC system (EC 3.6.3.24), encoded by k141_107_61.
- Nickel [cytosol] <-> Nickel [extracellular space]. Nickel transport in/out via permease(noH+), encoded by k141_13_20.
- ATP [cytosol] + H2O [cytosol] + D-Ribose [extracellular space] -> ADP [cytosol] + H+ [cytosol] + Phosphate [cytosol] + D-Ribose [cytosol]. D-ribose transport via ABC system (EC 3.6.3.17), encoded by k141_62_69 or k141_67_19 or k141_69_158.
- ATP [cytosol] + H2O [cytosol] + D-Ribose [cytosol] -> ADP [cytosol] + H+ [cytosol] + Phosphate [cytosol] + D-Ribose [extracellular space]. D ribose transport out via ABC system, encoded by k141_62_69.

Genes: k141_92_10, k141_69_293, k141_98_29, k141_69_176, k141_106_20, k141_107_61, k141_28_306, k141_62_288, k141_4_165, k141_93_111, k141_4_411, k141_67_19, k141_107_91, k141_103_265, k141_107_76, k141_42_7, k141_41_21, k141_13_20, k141_62_78, k141_103_319, k141_34_93, k141_62_277, k141_28_175, k141_31_67, k141_113_149, k141_113_83, k141_93_310, k141_108_14, k141_108_13, k141_69_11, k141_78_24, k141_93_311, k141_69_57, k141_106_143, k141_13_69, k141_28_48, k141_28_51, k141_113_79, k141_62_236, k141_4_315, k141_41_144, k141_62_320, k141_42_6, k141_42_5, k141_24_136, k141_28_304, k141_113_8, k141_69_93, k141_24_99, k141_24_76, k141_59_16, k141_59_17, k141_59_15, k141_31_60, k141_41_108, k141_18_30, k141_88_87, k141_69_25, k141_98_73, k141_28_117, k141_31_62, k141_93_133, k141_69_239, k141_60_136, k141_69_13, k141_103_284, k141_103_285, k141_103_286, k141_103_288, k141_53_16, k141_53_47, k141_28_90, k141_62_286, k141_69_100, k141_45_46, k141_45_47, k141_45_48, k141_45_49, k141_53_46, k141_107_87, k141_62_75, k141_69_12, k141_69_14, k141_62_69, k141_69_158, k141_78_110, k141_92_1, k141_31_70, k141_69_285, k141_41_158

Subsystem: Transport